Tyrosine metabolism in Methanosarcina acetivorans (strain ATCC 35395 / DSM 2834 / JCM 12185 / C2A)
Subsystem of Path2Models BMID000000141989, a genome-scale metabolic model of Methanosarcina acetivorans (strain ATCC 35395 / DSM 2834 / JCM 12185 / C2A). It holds 11 reactions and 16 genes.
The model assigns no subsystems; reactions are grouped by the KEGG pathway of their KEGG reaction, so a group may be only a fragment of its pathway. Arrows are two-way because the pipeline did not curate directions.

reaction | equation | compartment | EC | gene rule | PMID
MNXR4910_i: Succinate-semialdehyde:NADP+ oxidoreductase | 2 H(+) + succinate(2-) + NADPH <=> 4-oxobutanoate + H2O + NADP(+) | intracellular | 1.2.1.16, 1.2.1.79 | MA_RS03690 [MA0705] or MA_RS07045 [MA1355] | -
MNXR4909_i: Succinate-semialdehyde:NAD+ oxidoreductase | 2 H(+) + NADH(2-) + succinate(2-) <=> 4-oxobutanoate + H2O + NAD(+) | intracellular | 1.2.1.16, 1.2.1.24 | MA_RS03690 [MA0705] or MA_RS07045 [MA1355] | -
MNXR111_i: 3,4-dihydroxyphenylethyleneglycol:NAD+ oxidoreductase | 3,4-dihydroxyphenylethyleneglycol + NAD(+) <=> H(+) + NADH(2-) + 3,4-dihydroxymandelaldehyde | intracellular | 1.1.1.1 | MA_RS13700 [MA2630] or MetaCyc_GI2O_1920_MONOMER or MetaCyc_GI2O_2655_MONOMER | -
MNXR15629_i: 4-Hydroxyphenylethanol:NAD+ oxidoreductase | H(+) + NADH(2-) + (4-hydroxyphenyl)acetaldehyde <=> 2-(4-hydroxyphenyl)ethanol + NAD(+) | intracellular | 1.1.1.1, 1.1.1.90 | MetaCyc_GI2O_1920_MONOMER or MetaCyc_GI2O_2655_MONOMER | -
MNXR159_i: 3,4-Dihydroxy-L-phenylalanine carboxy-lyase | H(+) + L-dopa zwitterion <=> CO(2) + dopamine | intracellular | 4.1.1.25, 4.1.1.28 | mfnA [MA0006] | -
MNXR5171_i: L-tyrosine carboxy-lyase (tyramine-forming) | H(+) + L-tyrosine zwitterion <=> CO(2) + tyramine | intracellular | 4.1.1.25, 4.1.1.28 | mfnA [MA0006] or MetaCyc_GI2O_6_MONOMER | -
MNXR32524_i: L-tyrosine:2-oxoglutarate aminotransferase | 2-oxoglutarate + L-tyrosine zwitterion <=> 3-(4-hydroxyphenyl)pyruvate + L-glutamate | intracellular | 2.6.1.1, 2.6.1.5, 2.6.1.57, 2.6.1.9 | MA_RS03340 [MA0636] or MA_RS07185 [MA1385] or MA_RS09470 [MA1819] or hisC [MA0118] or cobD [MA0942] | -
MNXR14134_i: L-Tyrosine:oxygen oxidoreductase (deaminating) | H(+) + H2O + dioxygen + L-tyrosine zwitterion <=> H(+) + NH4(+) + 3-(4-hydroxyphenyl)pyruvate + hydrogen peroxide | intracellular | 1.4.3.2 | hisC [MA0118] or MA_RS03340 [MA0636] or cobD [MA0942] or MA_RS07185 [MA1385] or MA_RS09470 [MA1819] | -
MNXR18726_i: L-tyrosine:pyruvate aminotransferase | pyruvate + L-tyrosine zwitterion <=> 3-(4-hydroxyphenyl)pyruvate + L-alanine zwitterion | intracellular | 2.6.1.58 | hisC [MA0118] or MA_RS03340 [MA0636] or cobD [MA0942] or MA_RS07185 [MA1385] or MA_RS09470 [MA1819] | -
MNXR59710_i: R04777 | H(+) + CoA + p-Hydroxyphenylacetylglycine <=> glycine + 4-Hydroxyphenylacetyl-CoA | intracellular | 2.3.1.- | MA_RS02155 [MA0410] | -
MNXR41372_i: R03943 | H(+) + S-adenosyl-L-homocysteine + Hordenine <=> S-adenosyl-L-methionine + N-methyltyraminium | intracellular | 2.1.1.- | MA_RS03700 [MA0707] or MA_RS07065 [MA1360] or MA_RS18115 [MA3467] | -

Genes: MA_RS03690, MA_RS07045, MA_RS13700, MetaCyc_GI2O_1920_MONOMER, MetaCyc_GI2O_2655_MONOMER, mfnA, MA_RS03340, MA_RS07185, MA_RS09470, hisC, cobD, MA_RS02155, MetaCyc_GI2O_6_MONOMER, MA_RS03700, MA_RS07065, MA_RS18115